A KEGG organism pathway
Organism: Enterobacter soli (Prokaryotes > Bacteria > Enterobacteria > Enterobacter)
Derived from the reference map by orthology, which does not show that the pathway is active here.

Reaction sequence 1
(1) 3,4-Dihydroxyphenylacetate => 2-Hydroxy-5-carboxymethylmuconate semialdehyde. 3,4-Dihydroxyphenylacetate + Oxygen <=> 2-Hydroxy-5-carboxymethylmuconate semialdehyde (R03303, EC 1.13.11.15). Catalysed by 3,4-dihydroxyphenylacetate 2,3-dioxygenase: Entas_0534.
(2) 2-Hydroxy-5-carboxymethylmuconate semialdehyde => 5-Carboxymethyl-2-hydroxymuconate. 2-Hydroxy-5-carboxymethylmuconate semialdehyde + NAD+ + H2O <=> 5-Carboxymethyl-2-hydroxymuconate + NADH + H+ (R04418, EC 1.2.1.60). Catalysed by 5-carboxymethyl-2-hydroxymuconic-semialdehyde dehydrogenase: Entas_0535.
(3) 5-Carboxymethyl-2-hydroxymuconate <=> 5-Carboxy-2-oxohept-3-enedioate (R04379, EC 5.3.3.10). Catalysed by 5-carboxymethyl-2-hydroxymuconate isomerase: Entas_0533.
(4) 5-Carboxy-2-oxohept-3-enedioate => 2-Hydroxyhepta-2,4-dienedioate. 5-Carboxy-2-oxohept-3-enedioate <=> 2-Hydroxyhepta-2,4-dienedioate + CO2 (R04380, EC 4.1.1.68). Catalysed by 5-oxopent-3-ene-1,2,5-tricarboxylate decarboxylase / 2-hydroxyhepta-2,4-diene-1,7-dioate isomerase: Entas_0536.
(5) 2-Hydroxyhepta-2,4-dienedioate => 2-Oxohept-3-enedioate. 2-Oxohept-3-enedioate <=> 2-Hydroxyhepta-2,4-dienedioate (R04134, EC 5.3.3.-). Catalysed by 5-oxopent-3-ene-1,2,5-tricarboxylate decarboxylase / 2-hydroxyhepta-2,4-diene-1,7-dioate isomerase: Entas_0536.

Reaction sequence 2
(1) Catechol => cis,cis-Muconate. Catechol + Oxygen <=> cis,cis-Muconate (R00817, EC 1.13.11.1). Catalysed by catechol 1,2-dioxygenase: Entas_2468.
(2) cis,cis-Muconate <=> (S)-5-Oxo-2,5-dihydrofuran-2-acetate (R06989, EC 5.5.1.1). Catalysed by muconate cycloisomerase: Entas_2470.
(3) (S)-5-Oxo-2,5-dihydrofuran-2-acetate <=> 2-Oxo-2,3-dihydrofuran-5-acetate (R06990, EC 5.3.3.4). Catalysed by muconolactone D-isomerase: Entas_2469.
(4) 2-Oxo-2,3-dihydrofuran-5-acetate => 3-Oxoadipate. 2-Oxo-2,3-dihydrofuran-5-acetate + H2O <=> 3-Oxoadipate (R02991, EC 3.1.1.24). Catalysed by 3-oxoadipate enol-lactonase: Entas_2471.

Further reactions
  2-Hydroxymuconate <=> gamma-Oxalocrotonate (R03966, EC 5.3.2.6). Catalysed by 4-oxalocrotonate tautomerase: Entas_2269.
  Acetaldehyde => Acetyl-CoA. Acetaldehyde + CoA + NAD+ <=> Acetyl-CoA + NADH + H+ (R00228, EC 1.2.1.10). Catalysed by acetaldehyde dehydrogenase / alcohol dehydrogenase: Entas_2409.
  2-Hydroxy-5-methyl-cis,cis-muconate <=> 2-Oxo-5-methyl-cis-muconate (R05389, EC 5.3.2.6). Catalysed by 4-oxalocrotonate tautomerase: Entas_2269.
  4-Methylcatechol => 3-Methyl-cis,cis-hexadienedioate. 4-Methylcatechol + Oxygen <=> 3-Methyl-cis,cis-hexadienedioate (R05299, EC 1.13.11.1). Catalysed by catechol 1,2-dioxygenase: Entas_2468.
  3-Methyl-cis,cis-hexadienedioate <=> 3-Methylmuconolactone (R09229, EC 5.5.1.1). Catalysed by muconate cycloisomerase: Entas_2470.
  2-Carboxy-2,5-dihydro-5-oxofuran-2-acetate => 2-Oxo-2,3-dihydrofuran-5-acetate. 2-Carboxy-2,5-dihydro-5-oxofuran-2-acetate <=> 2-Oxo-2,3-dihydrofuran-5-acetate + CO2 (R03470, EC 4.1.1.44). Catalysed by 4-carboxymuconolactone decarboxylase: Entas_2453.
  Phenol => 4-Hydroxybenzoate. 4-Hydroxybenzoate <=> Phenol + CO2 (R01238, EC 4.1.1.61). Catalysed by vanillate/4-hydroxybenzoate decarboxylase subunit C: Entas_3456; flavin prenyltransferase: Entas_1524, Entas_3032, Entas_3457, Entas_3565; vanillate/4-hydroxybenzoate decarboxylase subunit D: Entas_3455.
  4-Hydroxyphenylacetate => 3,4-Dihydroxyphenylacetate. 4-Hydroxyphenylacetate + Oxygen + NADH + H+ <=> 3,4-Dihydroxyphenylacetate + NAD+ + H2O (R02698, EC 1.14.14.9). Catalysed by 4-hydroxyphenylacetate 3-monooxygenase: Entas_0528; flavin reductase (NADH): Entas_0527.
  1-Hydroxymethylnaphthalene => 1-Naphthaldehyde. 1-Hydroxymethylnaphthalene + NAD+ <=> 1-Naphthaldehyde + NADH + H+ (R06917, EC 1.1.1.1). Catalysed by alcohol dehydrogenase: Entas_4369; S-(hydroxymethyl)glutathione dehydrogenase / alcohol dehydrogenase: Entas_2094; acetaldehyde dehydrogenase / alcohol dehydrogenase: Entas_2409; alcohol dehydrogenase, propanol-preferring: Entas_2206; alcohol dehydrogenase: Entas_0151, Entas_4369.
  (2-Naphthyl)methanol => 2-Naphthaldehyde. (2-Naphthyl)methanol + NAD+ <=> 2-Naphthaldehyde + NADH + H+ (R06927, EC 1.1.1.1). Catalysed by alcohol dehydrogenase: Entas_4369; S-(hydroxymethyl)glutathione dehydrogenase / alcohol dehydrogenase: Entas_2094; acetaldehyde dehydrogenase / alcohol dehydrogenase: Entas_2409; alcohol dehydrogenase, propanol-preferring: Entas_2206; alcohol dehydrogenase: Entas_0151, Entas_4369.

Name of this pathway: Degradation of aromatic compounds - Enterobacter soli
KEGG pathway eas01220
Class: Pathway map

Modules complete in this genome
  Homoprotocatechuate degradation, homoprotocatechuate => 2-oxohept-3-enedioate (M00533)
  Catechol ortho-cleavage, catechol => 3-oxoadipate (M00568)
